Glycosphingolipid biosynthesis-ganglio series in Homo sapiens
Subsystem of RPMI_8226 (SysBioChalmers/EnzymeConstrained_humanModels), a genome-scale metabolic model of Homo sapiens. It holds 28 reactions and 20 genes.

1. (N-Acetylneuraminyl)-Galactosylglucosylceramide N-Acetylgalactosaminyltransferase, EC 2.4.1.92
   LacCer pool + UDP-N-acetyl-D-galactosamine => GA2 + H+ + UDP  (cytosol)
   Genes: B4GALNT1

2. Ganglioside Galactosyltransferase, EC 2.4.1.62
   GA2 + UDP-galactose => GA1 + H+ + UDP  (cytosol)
   Genes: B3GALT4

3. Beta-Galactoside Alpha-2, 3-Sialyltransferase, EC 2.4.99.4
   CMP-N-acetylneuraminate + GA1 => CMP + GM1b + H+  (cytosol)
   Genes: ST3GAL1 or ST3GAL4 or ST3GAL2

4. HMR 0823, EC 2.4.99.-, 2.4.99.7
   CMP-N-acetylneuraminate + GM1b => CMP + GD1a + H+  (cytosol)
   Genes: ST6GALNAC5 or ST6GALNAC4 or ST6GALNAC6

5. HMR_0838, EC 3.2.1.18
   GD1a + H2O => GM1 + N-acetylneuraminate  (cytosol)
   Genes: NEU3 or NEU1

6. Beta-Galactosidase, EC 3.2.1.23
   GM1 + H2O => galactose + GM2  (cytosol)
   Genes: LCT and GLB1L and GLB1 and TMPPE

7. Beta-N-Acetylhexosaminidase, EC 3.2.1.52
   GM2 + H2O => GM3 + N-acetylgalactosamine  (cytosol)
   Genes: HEXB or HEXD or HEXA

8. Exo-Alpha-Sialidase, EC 3.2.1.18
   GM3 + H2O => LacCer pool + N-acetylneuraminate  (cytosol)
   Genes: NEU3 or NEU1

9. Lactosylceramide Alpha-2, 3-Sialyltransferase, EC 2.4.99.9
   CMP-N-acetylneuraminate + LacCer pool => CMP + GM3 + H+  (cytosol)
   Genes: ST3GAL5

10. (N-Acetylneuraminyl)-Galactosylglucosylceramide N-Acetylgalactosaminyltransferase, EC 2.4.1.92
   GM3 + UDP-N-acetyl-D-galactosamine => GM2 + H+ + UDP  (cytosol)
   Genes: B4GALNT1

11. HMR_0850, EC 3.2.1.18
   GM2 + H2O => GA2 + N-acetylneuraminate  (cytosol)
   Genes: NEU3 or NEU1

12. Beta-N-Acetylhexosaminidase, EC 3.2.1.52
   GA2 + H2O => LacCer pool + N-acetylgalactosamine  (cytosol)
   Genes: HEXB or HEXD or HEXA

13. Lactosylceramide Alpha-2, 3-Sialyltransferase, EC 2.4.99.9
   CMP-N-acetylneuraminate + GA2 => CMP + GM2 + H+  (cytosol)
   Genes: ST3GAL5

14. Alpha-N-Acetylneuraminate Alpha-2, 8-Sialyltransferase, EC 2.4.99.8
   CMP-N-acetylneuraminate + GM2 => CMP + GD2 + H+  (cytosol)
   Genes: ST8SIA1

15. Alpha-N-Acetylneuraminate Alpha-2, 8-Sialyltransferase, EC 2.4.99.8
   CMP-N-acetylneuraminate + GM3 => CMP + GD3 + H+  (cytosol)
   Genes: ST8SIA1

16. (N-Acetylneuraminyl)-Galactosylglucosylceramide N-Acetylgalactosaminyltransferase, EC 2.4.1.92
   GD3 + UDP-N-acetyl-D-galactosamine => GD2 + H+ + UDP  (cytosol)
   Genes: B4GALNT1

17. Alpha-N-Acetylneuraminate Alpha-2, 8-Sialyltransferase, EC 2.4.99.8, 2.4.99.-
   CMP-N-acetylneuraminate + GD3 => CMP + GT3 + H+  (cytosol)
   Genes: ST8SIA1

18. Beta-Galactoside Alpha-2, 3-Sialyltransferase, EC 2.4.99.4
   CMP-N-acetylneuraminate + GM1 => CMP + GD1a + H+  (cytosol)
   Genes: ST3GAL1 or ST3GAL4 or ST3GAL2

19. HMR 0839, EC 2.4.99.-
   CMP-N-acetylneuraminate + GD1a => CMP + GT1a + H+  (cytosol)
   Genes: ST8SIA5

20. Alpha-N-Acetylneuraminate Alpha-2, 8-Sialyltransferase, EC 2.4.99.8
   CMP-N-acetylneuraminate + GT1a => CMP + GQ1b + H+  (cytosol)
   Genes: ST8SIA1

21. Exo-Alpha-Sialidase, EC 3.2.1.18
   GQ1b + H2O => GT1b + N-acetylneuraminate  (cytosol)
   Genes: NEU3 or NEU1

22. HMR_0845, EC 3.2.1.18
   GT1b + H2O => GD1b + N-acetylneuraminate  (cytosol)
   Genes: NEU3 or NEU1

23. Beta-Galactoside Alpha-2, 3-Sialyltransferase, EC 2.4.99.4
   CMP-N-acetylneuraminate + GD1b => CMP + GT1b + H+  (cytosol)
   Genes: ST3GAL1 or ST3GAL4 or ST3GAL2

24. HMR 0848, EC 2.4.99.-
   CMP-N-acetylneuraminate + GT1b => CMP + GQ1balpha + H+  (cytosol)
   Genes: ST6GALNAC6

25. Alpha-N-Acetylneuraminate Alpha-2, 8-Sialyltransferase, EC 2.4.99.8
   CMP-N-acetylneuraminate + GD1a => CMP + GT1b + H+  (cytosol)
   Genes: ST8SIA1

26. Alpha-N-Acetylneuraminate Alpha-2, 8-Sialyltransferase, EC 2.4.99.8
   CMP-N-acetylneuraminate + GM1 => CMP + GD1b + H+  (cytosol)
   Genes: ST8SIA1

27. Beta-Galactosidase, EC 3.2.1.23
   GA1 + H2O => GA2 + galactose  (cytosol)
   Genes: LCT and GLB1L and GLB1 and TMPPE

28. Lactosylceramide Alpha-2, 3-Sialyltransferase, EC 2.4.99.9
   CMP-N-acetylneuraminate + GA1 => CMP + GM1 + H+  (cytosol)
   Genes: ST3GAL5

Genes: B4GALNT1, B3GALT4, ST3GAL1, ST3GAL4, ST3GAL2, LCT, GLB1L, GLB1, TMPPE, ST3GAL5, HEXB, HEXD, HEXA, ST6GALNAC5, ST6GALNAC4, ST6GALNAC6, NEU3, NEU1, ST8SIA5, ST8SIA1